One subsystem of Roseibacterium-elongatum (paromita98/RECONSTRUCTION-OF-GENOME-SCALE-METABOLIC-MODEL), a genome-scale metabolic model of Roseicyclus elongatus: 29 reactions and 10 genes.

- H2O + NADP + 2,5-Dioxopentanoate ⇌ 2 H+ + 2-Oxoglutarate + NADPH in the cytosol. 2,5-dioxopentanoate:NADP+ 5-oxidoreductase (EC 1.2.1.3, 1.1.1.70), encoded by NZ_CP004372_1_1262271_1260901 or NZ_CP004372_1_2198519_2197092 or NZ_CP004372_1_3537424_3536006 or NZ_CP004372_1_561584_560139 or NZ_CP004372_1_776110_774680.
- H2O + NAD + Acetaldehyde → 2 H+ + NADH + Acetate in the cytosol. Acetaldehyde:NAD+ oxidoreductase (EC 1.2.1.3, 1.1.1.70), encoded by NZ_CP004372_1_1262271_1260901 or NZ_CP004372_1_1632638_1631514 or NZ_CP004372_1_2198519_2197092 or NZ_CP004372_1_3537424_3536006 or NZ_CP004372_1_561584_560139 or NZ_CP004372_1_776110_774680.
- 2 H+ + NADH + beta-Alanine ⇌ H2O + NAD + 3-Aminopropanal in the cytosol. 3-aminopropanal:NAD+ oxidoreductase (EC 1.2.1.3, 1.1.1.70), encoded by NZ_CP004372_1_1262271_1260901 or NZ_CP004372_1_1632638_1631514 or NZ_CP004372_1_2198519_2197092 or NZ_CP004372_1_3537424_3536006 or NZ_CP004372_1_561584_560139 or NZ_CP004372_1_776110_774680.
- H2O + O2 + Putrescine → H2O2 + NH3 + 4-Aminobutanal in the cytosol. Putrescine:oxygen oxidoreductase (deaminating) (EC 1.4.3.22), no gene assigned.
- H2O + NADP + 4-Aminobutanal → 2 H+ + NADPH + GABA in the cytosol. 4-Aminobutyraldehyde:NAD+ oxidoreductase (EC 1.2.1.3, 1.1.1.70), encoded by NZ_CP004372_1_1262271_1260901 or NZ_CP004372_1_2198519_2197092 or NZ_CP004372_1_3537424_3536006 or NZ_CP004372_1_561584_560139 or NZ_CP004372_1_776110_774680.
- H2O + NAD + 4-Aminobutanal → 2 H+ + NADH + GABA in the cytosol. 4-aminobutanal:NAD+ 1-oxidoreductase (EC 1.2.1.3, 1.1.1.70), encoded by NZ_CP004372_1_1262271_1260901 or NZ_CP004372_1_2198519_2197092 or NZ_CP004372_1_3537424_3536006 or NZ_CP004372_1_561584_560139 or NZ_CP004372_1_776110_774680.
- H2O + NAD + D-Glyceraldehyde → 2 H+ + NADH + Glycerate in the cytosol. D-Glyceraldehyde:NAD+ oxidoreductase (EC 1.2.1.3, 1.1.1.70), encoded by NZ_CP004372_1_1262271_1260901 or NZ_CP004372_1_2198519_2197092 or NZ_CP004372_1_3537424_3536006 or NZ_CP004372_1_561584_560139 or NZ_CP004372_1_776110_774680.
- H2O + O2 + Histamine → H2O2 + NH3 + Imidazole acetaldehyde in the cytosol. 1H-Imidazole-4-ethanamine:oxygen oxidoreductase (deaminating) (copper-containing) (EC 1.4.3.22), no gene assigned.
- H2O + NAD + Imidazole acetaldehyde ⇌ 2 H+ + NADH + 4-Imidazoleacetate in the cytosol. Imidazole acetaldehyde:NAD+ oxidoreductase (EC 1.2.1.3, 1.1.1.70), encoded by NZ_CP004372_1_1262271_1260901 or NZ_CP004372_1_2198519_2197092 or NZ_CP004372_1_3537424_3536006 or NZ_CP004372_1_561584_560139 or NZ_CP004372_1_776110_774680.
- S-Adenosyl-L-methionine + Histamine ⇌ H+ + S-Adenosyl-homocysteine + 3-Methylhistamine in the cytosol. S-Adenosyl-L-methionine:histamine N-tele-methyltransferase (EC 2.1.1.8), no gene assigned.
- H2O + O2 + Tryptamine → H2O2 + NH3 + Indoleacetaldehyde in the cytosol. Tryptamine:oxygen oxidoreductase(deaminating)(flavin-containing) (EC 1.4.3.22), no gene assigned.
- H2O + NAD + Indoleacetaldehyde ⇌ 2 H+ + NADH + Indoleacetate in the cytosol. Indole-3-acetaldehyde:NAD+ oxidoreductase (EC 1.2.1.3, 1.1.1.70), encoded by NZ_CP004372_1_1262271_1260901 or NZ_CP004372_1_2198519_2197092 or NZ_CP004372_1_3537424_3536006 or NZ_CP004372_1_561584_560139 or NZ_CP004372_1_776110_774680.
- H2O + NAD + 2-Propyn-1-al ⇌ 2 H+ + NADH + Propynoate in the cytosol. 2-Propyn-1-al:NAD+ oxidoreductase (EC 1.2.1.3, 1.1.1.70), encoded by NZ_CP004372_1_1262271_1260901 or NZ_CP004372_1_2198519_2197092 or NZ_CP004372_1_3537424_3536006 or NZ_CP004372_1_561584_560139 or NZ_CP004372_1_776110_774680.
- 2 H2O + NAD + Glucurone → 3 H+ + NADH + D-Glucarate in the cytosol. D-Glucuronolactone:NAD+ oxidoreductase (EC 1.2.1.3, 1.1.1.70), encoded by NZ_CP004372_1_1262271_1260901 or NZ_CP004372_1_2198519_2197092 or NZ_CP004372_1_3537424_3536006 or NZ_CP004372_1_561584_560139 or NZ_CP004372_1_776110_774680.
- H2O + O2 + 1,3-Propanediamine → H2O2 + NH3 + 3-Aminopropanal in the cytosol. primary-amine oxidase (EC 1.4.3.22), no gene assigned.
- H2O + NAD + 4-Trimethylammoniobutanal ⇌ 2 H+ + NADH + gamma-butyrobetaine in the cytosol. 4-Trimethylammoniobutanal:NAD+ 1-oxidoreductase (EC 1.2.1.47), encoded by NZ_CP004372_1_1262271_1260901 or NZ_CP004372_1_1632611_1631493 or NZ_CP004372_1_2198498_2197077 or NZ_CP004372_1_3537403_3535997 or NZ_CP004372_1_561584_560139 or NZ_CP004372_1_776110_774680.
- H2O + NAD + Protocatechuatealdehyde ⇌ 2 H+ + NADH + Homoprotocatechuate in the cytosol. 3,4-Dihydroxyphenylacetaldehyde:NAD+ oxidoreductase (EC 1.2.1.3, 1.1.1.70), encoded by NZ_CP004372_1_1262271_1260901 or NZ_CP004372_1_1632638_1631514 or NZ_CP004372_1_2198519_2197092 or NZ_CP004372_1_3537424_3536006 or NZ_CP004372_1_561590_560148 or NZ_CP004372_1_776110_774680.
- H2O + NAD + 3-Oxo-2-methylpropanoate ⇌ 2 H+ + NADH + Methylmalonate in the cytosol. (S)-Methylmalonate semialdehyde:NAD+ oxidoreductase (EC 1.2.1.3, 1.1.1.70), encoded by NZ_CP004372_1_1262271_1260901 or NZ_CP004372_1_2198519_2197092 or NZ_CP004372_1_3537424_3536006 or NZ_CP004372_1_561584_560139 or NZ_CP004372_1_776110_774680.
- H2O + NAD + 3alpha,7alpha-Dihydroxy-5beta-cholestan-26-al ⇌ 2 H+ + NADH + 3alpha,7alpha-Dihydroxy-5beta-cholestanate in the cytosol. 3alpha,7alpha-Dihydroxy-5beta-cholestan-26-al:NAD+ oxidoreductase (EC 1.2.1.3, 1.1.1.70), encoded by NZ_CP004372_1_1262271_1260901 or NZ_CP004372_1_2198519_2197092 or NZ_CP004372_1_3537424_3536006 or NZ_CP004372_1_561584_560139 or NZ_CP004372_1_776110_774680.
- H2O + NAD + 3,4-Dihydroxymandelaldehyde ⇌ 2 H+ + NADH + Dihydroxymandelic acid in the cytosol. 3,4-Dihydroxymandelaldehyde:NAD+ oxidoreductase (EC 1.2.1.3, 1.1.1.70), encoded by NZ_CP004372_1_1262271_1260901 or NZ_CP004372_1_1632638_1631514 or NZ_CP004372_1_2198519_2197092 or NZ_CP004372_1_3537424_3536006 or NZ_CP004372_1_561584_560139 or NZ_CP004372_1_776110_774680.
- H2O + NAD + 3-Methoxy-4-hydroxyphenylglycolaldehyde ⇌ 2 H+ + NADH + Vanillylmandelic acid in the cytosol. 3-Methoxy-4-hydroxyphenylglycolaldehyde:NAD+ oxidoreductase (EC 1.2.1.3, 1.1.1.70), encoded by NZ_CP004372_1_1262271_1260901 or NZ_CP004372_1_1632638_1631514 or NZ_CP004372_1_2198519_2197092 or NZ_CP004372_1_3537424_3536006 or NZ_CP004372_1_561584_560139 or NZ_CP004372_1_776110_774680.
- H2O + NAD + 5-Hydroxyindoleacetaldehyde ⇌ 2 H+ + NADH + 5-Hydroxyindoleacetate in the cytosol. 5-Hydroxyindoleacetaldehyde:NAD+ oxidoreductase (EC 1.2.1.3, 1.1.1.70), encoded by NZ_CP004372_1_1262271_1260901 or NZ_CP004372_1_2198519_2197092 or NZ_CP004372_1_3537424_3536006 or NZ_CP004372_1_561584_560139 or NZ_CP004372_1_776110_774680.
- H2O + NAD + N4-Acetylaminobutanal ⇌ 2 H+ + NADH + 4-Acetamidobutanoate in the cytosol. N4-Acetylaminobutanal:NAD+ oxidoreductase (EC 1.2.1.3, 1.1.1.70), encoded by NZ_CP004372_1_1262271_1260901 or NZ_CP004372_1_2198519_2197092 or NZ_CP004372_1_3537424_3536006 or NZ_CP004372_1_561584_560139 or NZ_CP004372_1_776110_774680.
- H2O + NAD + 2-Chloroethanal ⇌ 2 H+ + NADH + Chloroacetic acid in the cytosol. Chloroacetaldehyde:NAD+ oxidoreductase (EC 1.2.1.3, 1.1.1.70), encoded by NZ_CP004372_1_1262271_1260901 or NZ_CP004372_1_2198519_2197092 or NZ_CP004372_1_3537424_3536006 or NZ_CP004372_1_561584_560139 or NZ_CP004372_1_776110_774680.
- H2O + O2 + N-Methylputrescine → H2O2 + NH3 + 4-Methylaminobutanal in the cytosol. rxn03639 (EC 1.4.3.22), no gene assigned.
- H2O + NAD + Perillaldehyde ⇌ 2 H+ + NADH + Perillic acid in the cytosol. Aldehyde:NAD+ oxidoreductase (EC 1.2.1.3, 1.1.1.70), encoded by NZ_CP004372_1_1262271_1260901 or NZ_CP004372_1_2198519_2197092 or NZ_CP004372_1_3537424_3536006 or NZ_CP004372_1_561584_560139 or NZ_CP004372_1_776110_774680.
- H2O + NAD + octanal ⇌ 2 H+ + NADH + octanoate in the cytosol. 1-octanal dehydrogenase (NAD+) (EC 1.2.1.3, 1.1.1.70), encoded by NZ_CP004372_1_1262271_1260901 or NZ_CP004372_1_2198519_2197092 or NZ_CP004372_1_3537424_3536006 or NZ_CP004372_1_561584_560139 or NZ_CP004372_1_776110_774680.
- H2O + NAD + 1-Octanal ⇌ 2 H+ + NADH + octanoate in the cytosol. fatty aldehyde dehydrogenase (EC 1.2.1.3, 1.1.1.70), encoded by NZ_CP004372_1_1262271_1260901 or NZ_CP004372_1_2198519_2197092 or NZ_CP004372_1_3537424_3536006 or NZ_CP004372_1_561584_560139 or NZ_CP004372_1_776110_774680.
- H2O + NAD + 3-Butyn-1-al ⇌ 2 H+ + NADH + 3-Butynoate in the cytosol. 3-Butyn-1-al:NAD+ oxidoreductase (EC 1.2.1.3, 1.1.1.70), encoded by NZ_CP004372_1_1262271_1260901 or NZ_CP004372_1_2198519_2197092 or NZ_CP004372_1_3537424_3536006 or NZ_CP004372_1_561584_560139 or NZ_CP004372_1_776110_774680.

Genes: NZ_CP004372_1_1262271_1260901, NZ_CP004372_1_2198519_2197092, NZ_CP004372_1_3537424_3536006, NZ_CP004372_1_561584_560139, NZ_CP004372_1_776110_774680, NZ_CP004372_1_1632638_1631514, NZ_CP004372_1_1632611_1631493, NZ_CP004372_1_2198498_2197077, NZ_CP004372_1_3537403_3535997, NZ_CP004372_1_561590_560148

Subsystem: histamine degradation